# Cardiolipin Biosynthesis CL(18:2(9Z,12Z)/18:1(9Z)/20:5(5Z,8Z,11Z,14Z,17Z)/22:5(7Z,10Z,13Z,16Z,19Z)) (SMP0217534)

Organism: Homo sapiens
Category: Metabolite Pathway / Metabolic

## Description
Cardiolipin (CL) is an important component of the inner mitochondrial membrane where it constitutes about 20% of the total lipid composition. It is essential for the optimal function of numerous enzymes that are involved in mitochondrial energy metabolism (Wikipedia). Cardiolipin biosynthesis occurs mainly in the mitochondria, but there also exists an alternative synthesis route for CDP-diacylglycerol that takes place in the endoplasmic reticulum. This second route may supplement this pathway. All membrane-localized enzymes are coloured dark green in the image. First, dihydroxyacetone phosphate (or glycerone phosphate) from glycolysis is used by the cytosolic enzyme glycerol-3-phosphate dehydrogenase [NAD(+)] to synthesize sn-glycerol 3-phosphate. Second, the mitochondrial outer membrane enzyme glycerol-3-phosphate acyltransferase esterifies an acyl-group to the sn-1 position of sn-glycerol 3-phosphate to form 1-acyl-sn-glycerol 3-phosphate (lysophosphatidic acid or LPA). Third, the enzyme 1-acyl-sn-glycerol-3-phosphate acyltransferase converts LPA into phosphatidic acid (PA or 1,2-diacyl-sn-glycerol 3-phosphate) by esterifying an acyl-group to the sn-2 position of the glycerol backbone. PA is then transferred to the inner mitochondrial membrane to continue cardiolipin synthesis. Fourth, magnesium-dependent phosphatidate cytidylyltransferase catalyzes the conversion of PA into CDP-diacylglycerol. Fifth, CDP-diacylglycerol--glycerol-3-phosphate 3-phosphatidyltransferase synthesizes phosphatidylglycerophosphate (PGP). Sixth, phosphatidylglycerophosphatase and protein-tyrosine phosphatase dephosphorylates PGP to form phosphatidylglycerol (PG). Last, cardiolipin synthase catalyzes the synthesis of cardiolipin by transferring a phosphatidyl group from a second CDP-diacylglycerol to PG. It requires a divalent metal cation cofactor.

## References
PMID 16678169, PMID 21173190, PMID 22409430, PMID 16460752, PMID 24549054, PMID 7772607, PMID 14702039, PMID 17974005